De Novo Triacylglycerol Biosynthesis TG(18:0/18:1(9Z)/20:1(11Z)) (SMP0074600, PW075616)

Organism: Bos taurus
Category: Metabolic

Reactions:
1. NADH + Dihydroxyacetone phosphate + Hydrogen Ion => NAD + Glycerol 3-phosphate; enzyme: Glycerol-3-phosphate dehydrogenase [NAD(+)], cytoplasmic (GPD1)
2. Stearoyl-CoA + Glycerol 3-phosphate => Coenzyme A + LPA(18:0/0:0); enzyme: Dihydroxyacetone phosphate acyltransferase (GNPAT)
3. Transport: LPA(18:0/0:0) [Mitochondrial Outer Membrane] => LPA(18:0/0:0) [Endoplasmic Reticulum Membrane]
4. LPA(18:0/0:0) + Oleoyl-CoA => Coenzyme A + PA(18:0/18:1(9Z)); enzyme: 1-acyl-sn-glycerol-3-phosphate acyltransferase alpha (AGPAT1)
5. Water + PA(18:0/18:1(9Z)) => DG(18:0/18:1(9Z)/0:0) + Phosphate; enzyme: Lipin 1 (LPIN1)
6. DG(18:0/18:1(9Z)/0:0) + Gondoyl-CoA => Coenzyme A + TG(18:0/18:1(9Z)/20:1(11Z))[iso6]; enzyme: Diacylglycerol O-acyltransferase 1 (DGAT1)

Linked pathways:
Glycolysis via Dihydroxyacetone phosphate

Proteins:
Glycerol-3-phosphate dehydrogenase [NAD(+)], cytoplasmic (GPD1, Q5EA88); Dihydroxyacetone phosphate acyltransferase (GNPAT, A4IF87); Lipin 1 (LPIN1, E1BPE8); Diacylglycerol O-acyltransferase 1 (DGAT1, Q8MK44); 1-acyl-sn-glycerol-3-phosphate acyltransferase alpha (AGPAT1, Q95JH2)

Metabolites:
Coenzyme A; DG(18:0/18:1(9Z)/0:0); Dihydroxyacetone phosphate; Glycerol 3-phosphate; Gondoyl-CoA; Hydrogen Ion; LPA(18:0/0:0); NAD; NADH; Oleoyl-CoA; PA(18:0/18:1(9Z)); Phosphate; Stearoyl-CoA; TG(18:0/18:1(9Z)/20:1(11Z))[iso6]; Water

Description:
A triglyceride (TG, triacylglycerol, TAG, or triacylglyceride) is an ester derived from glycerol and three fatty acids. Triglycerides are the main constituents of body fat in humans and other animals, as well as vegetable fat. They are also present in the blood to enable the bidirectional transference of adipose fat and blood glucose from the liver, and are a major component of human skin oils (Wikipedia). De novo biosynthesis of triglycerides is also known as the phosphatidic acid pathway, and it is mainly associated with the liver and adipose tissue. All membrane-localized enzymes are coloured dark green in the image. First, dihydroxyacetone phosphate (or glycerone phosphate) from glycolysis is used by the cytosolic enzyme glycerol-3-phosphate dehydrogenase [NAD(+)] to synthesize sn-glycerol 3-phosphate. Second, the mitochondrial outer membrane enzyme glycerol-3-phosphate acyltransferase esterifies an acyl-group to the sn-1 position of sn-glycerol 3-phosphate to form 1-acyl-sn-glycerol 3-phosphate (lysophosphatidic acid or LPA). The next three steps are localized to the endoplasmic reticulum membrane. The enzyme 1-acyl-sn-glycerol-3-phosphate acyltransferase converts LPA into phosphatidic acid (1,2-diacyl-sn-glycerol 3-phosphate) by esterifying an acyl-group to the sn-2 position of the glycerol backbone. Next, magnesium-dependent phosphatidate phosphatase catalyzes the conversion of phosphatidic acid into diacylglycerol. Last, the enzyme diacylglycerol O-acyltransferase synthesizes triacylglycerol from diacylglycerol and a fatty acyl-CoA.